One subsystem of Allomuricauda_algicola (AuReMe/HoloInteract), a genome-scale metabolic model of Flagellimonas algicola: 3 reactions and 4 genes.

1. aminomethyl-transferring glycine dehydrogenase
   glycine + a [glycine-cleavage complex H protein] N6-[(R)-lipoyl]-L-lysine + H+ ⇌ a [glycine-cleavage complex H protein] N6-aminomethyldihydrolipoyl-L-lysine + CO2  (cytosol)
   Genes: FGG15_RS08755

2. glycine cleavage system aminomethyltransferase GcvT
   a [glycine-cleavage complex H protein] N6-aminomethyldihydrolipoyl-L-lysine + a tetrahydrofolate ⇌ a [glycine-cleavage complex H protein] N6-dihydrolipoyl-L-lysine + a 5,10-methylenetetrahydrofolate + ammonium  (cytosol)
   Genes: FGG15_RS00605

3. dihydrolipoyl dehydrogenase
   a [glycine-cleavage complex H protein] N6-dihydrolipoyl-L-lysine + NAD+ ⇌ a [glycine-cleavage complex H protein] N6-[(R)-lipoyl]-L-lysine + NADH + H+  (cytosol)
   Genes: (FGG15_RS03990) or (FGG15_RS00295)

Genes: FGG15_RS08755, FGG15_RS00605, FGG15_RS03990, FGG15_RS00295

Subsystem: glycine biosynthesis II